One subsystem of EMBL GEMs Prevotella buccae ATCC 33574, a genome-scale metabolic model of Prevotella buccae ATCC 33574: 50 reactions and 23 genes.
The model file names no subsystems; reactions are grouped by the subsystem or pathway that their identifiers have in BiGG, VMH, KEGG or MetaCyc, so a group may be only a fragment of its pathway.

1. 3  AMP transport inout via proton symport
   3'-AMP [extracellular space] + H+ [extracellular space] <=> H+ [cytosol] + 3'-AMP [cytosol]

2. 3  CMP transport in via proton symport
   3'-cmp [extracellular space] + H+ [extracellular space] <=> H+ [cytosol] + 3'-cmp [cytosol]

3. Guanosine 3  phsophate transport inout via proton symport
   3'-GMP [extracellular space] + H+ [extracellular space] <=> H+ [cytosol] + 3'-GMP [cytosol]

4. N-Acetyl-D-glucosamine transport via PEP:Pyr PTS
   Phosphoenolpyruvate [cytosol] + N-Acetyl-D-glucosamine [extracellular space] => N-Acetyl-D-glucosamine 6-phosphate [cytosol] + Pyruvate [cytosol]

5. Adenosine transport in via proton symport
   Adenosine [extracellular space] + H+ [extracellular space] => Adenosine [cytosol] + H+ [cytosol]
   Genes: HMPREF6485_RS08615 [WP_004346011_1]

6. L-arabinose transport via proton symport
   L-Arabinose [extracellular space] + H+ [extracellular space] <=> L-Arabinose [cytosol] + H+ [cytosol]

7. Calcium transport inout via proton antiporter
   Calcium [cytosol] + H+ [extracellular space] <=> H+ [cytosol] + Calcium [extracellular space]

8. Cadmium transport out via ABC system, EC 3.6.3.46
   ATP [cytosol] + Cadmium [cytosol] + H2O [cytosol] => ADP [cytosol] + H+ [cytosol] + Phosphate [cytosol] + Cadmium [extracellular space]
   Genes: HMPREF6485_RS04715 [WP_004345045_1]

9. Choline sulfate transport in via ABC system
   ATP [cytosol] + H2O [cytosol] + Choline sulfate [extracellular space] => ADP [cytosol] + H+ [cytosol] + Phosphate [cytosol] + Choline sulfate [cytosol]

10. Citrate transport in via Ni complex
   Citrate [extracellular space] + H+ [extracellular space] + Nickel [extracellular space] => Citrate [cytosol] + H+ [cytosol] + Nickel [cytosol]

11. Copper export via ATPase, EC 3.6.3.4
   ATP [cytosol] + Cu2+ [cytosol] + H2O [cytosol] => ADP [cytosol] + H+ [cytosol] + Phosphate [cytosol] + Cu2+ [extracellular space]
   Genes: HMPREF6485_RS09760 [WP_004346249_1]

12. Cys Gly transport in via symport
   Cys-Gly [extracellular space] + H+ [extracellular space] => Cys-Gly [cytosol] + H+ [cytosol]

13. L cystine transport via ABC system
   ATP [cytosol] + H2O [cytosol] + L-Cystathionine [extracellular space] => ADP [cytosol] + L-Cystathionine [cytosol] + H+ [cytosol] + Phosphate [cytosol]

14. Cytidine transport in via proton symport
   Cytidine [extracellular space] + H+ [extracellular space] => Cytidine [cytosol] + H+ [cytosol]
   Genes: HMPREF6485_RS08615 [WP_004346011_1]

15. Dodecanoate transport via proton symport
   Dodecanoate (n-C12:0) [periplasm] + H+ [periplasm] => Dodecanoate (n-C12:0) [cytosol] + H+ [cytosol]

16. Iron (II) transport via ABC system
   ATP [cytosol] + H2O [cytosol] + Fe2+ [extracellular space] => ADP [cytosol] + Fe2+ [cytosol] + H+ [cytosol] + Phosphate [cytosol]
   Genes: era [WP_004345181_1] or feoB [WP_004346572_1]

17. D galactose transport in via proton symport
   D-Galactose [extracellular space] + H+ [extracellular space] => D-Galactose [cytosol] + H+ [cytosol]
   Genes: HMPREF6485_RS12830 [WP_004343101_1]

18. Galactitol transport via PEP:Pyr PTS
   Phosphoenolpyruvate [cytosol] + Galactitol [extracellular space] => Galactitol 1-phosphate [cytosol] + Pyruvate [cytosol]

19. D-galacturonate transport via proton symport, reversible
   D-Galacturonate [extracellular space] + H+ [extracellular space] <=> D-Galacturonate [cytosol] + H+ [cytosol]
   Genes: HMPREF6485_RS00155 [WP_004343941_1]

20. D-glucuronate transport via proton symport, reversible
   D-Glucuronate [extracellular space] + H+ [extracellular space] <=> D-Glucuronate [cytosol] + H+ [cytosol]
   Genes: HMPREF6485_RS00155 [WP_004343941_1]

21. Glucan transport via ATP transporter
   ATP [cytosol] + H2O [cytosol] + Beta-1,3/1,4-glucan (Barley, n=6, Glc beta1->3,4 Glc) [extracellular space] => ADP [cytosol] + H+ [cytosol] + Phosphate [cytosol] + Beta-1,3/1,4-glucan (Barley, n=6, Glc beta1->3,4 Glc) [cytosol]

22. Glucan transport via ATP transporter
   ATP [cytosol] + H2O [cytosol] + Beta-1,3/1,4-glucan (Barley, n=4, Glc beta1->3,4 Glc) [extracellular space] => ADP [cytosol] + H+ [cytosol] + Phosphate [cytosol] + Beta-1,3/1,4-glucan (Barley, n=4, Glc beta1->3,4 Glc) [cytosol]

23. Hexadecanoate transport via proton symport
   H+ [periplasm] + Hexadecanoate (n-C16:0) [periplasm] => H+ [cytosol] + Hexadecanoate (n-C16:0) [cytosol]
   Genes: HMPREF6485_RS07435 [WP_004345736_1]

24. Ydroxyphenylacetate transport in via proton symporter
   H+ [extracellular space] + 4-Hydroxyphenylacetate [extracellular space] <=> H+ [cytosol] + 4-Hydroxyphenylacetate [cytosol]

25. Inosine transport in via proton symport
   H+ [extracellular space] + Inosine [extracellular space] => H+ [cytosol] + Inosine [cytosol]
   Genes: HMPREF6485_RS08615 [WP_004346011_1]

26. Inositol transport in via proton symport
   H+ [extracellular space] + Myo-Inositol [extracellular space] <=> H+ [cytosol] + Myo-Inositol [cytosol]

27. Laminoribiose transport via ABC-transporter
   ATP [cytosol] + H2O [cytosol] + Laminaribiose [extracellular space] => ADP [cytosol] + H+ [cytosol] + Phosphate [cytosol] + Laminaribiose [cytosol]

28. Maltose transport via ABC system, EC 3.6.3.19
   ATP [cytosol] + H2O [cytosol] + Maltose [extracellular space] => ADP [cytosol] + H+ [cytosol] + Maltose [cytosol] + Phosphate [cytosol]

29. Malate transport via diffusion (periplasm to cytosol)
   H+ [periplasm] + L-Malate [periplasm] <=> H+ [cytosol] + L-Malate [cytosol]

30. Magnesium transport via ABC system, EC 3.6.3.2
   ATP [cytosol] + H2O [cytosol] + Magnesium [extracellular space] => ADP [cytosol] + H+ [cytosol] + Magnesium [cytosol] + Phosphate [cytosol]
   Genes: HMPREF6485_RS06670 [WP_004340222_1]

31. Manganese transport via ABC system, EC 3.6.3.35
   ATP [cytosol] + H2O [cytosol] + Mn2+ [extracellular space] => ADP [cytosol] + H+ [cytosol] + Mn2+ [cytosol] + Phosphate [cytosol]
   Genes: HMPREF6485_RS00410 [WP_004343992_1] and HMPREF6485_RS07170 [WP_004345677_1] and HMPREF6485_RS07175 [WP_004345678_1]

32. Nitrite transport in via proton symport, reversible
   H+ [extracellular space] + Nitrite [extracellular space] <=> H+ [cytosol] + Nitrite [cytosol]

33. O-antigen unit (O5) translocase
   H+ [periplasm] + Undecaprenyl diphosphate galactose-rhamnose-mannose-abequose-acetyl [cytosol] => H+ [cytosol] + Undecaprenyl diphosphate galactose-rhamnose-mannose-abequose-acetyl [periplasm]

34. O-antigen unit (O5) translocase
   Undecaprenyl diphosphate galactose-rhamnose-mannose-abequose-acetyl [periplasm] => Undecaprenyl diphosphate galactose-rhamnose-mannose-abequose-acetyl [extracellular space]

35. Octadecanoate transport via proton symport
   H+ [periplasm] + Octadecanoate (n-C18:0) [periplasm] => H+ [cytosol] + Octadecanoate (n-C18:0) [cytosol]

36. Octadecenoate transport via proton symport
   H+ [periplasm] + Octadecenoate (n-C18:1) [periplasm] => H+ [cytosol] + Octadecenoate (n-C18:1) [cytosol]

37. Phosphate transport in/out via three Na+ symporter
   3 Sodium [extracellular space] + Phosphate [extracellular space] => 3 Sodium [cytosol] + Phosphate [cytosol]
   Genes: HMPREF6485_RS03685 [WP_004344747_1]

38. Raffinose transport in via proton symport
   H+ [extracellular space] + Raffinose [extracellular space] => H+ [cytosol] + Raffinose [cytosol]

39. Ferredoxin:NAD oxidoreductase ( 2 protons traslocation)
   3 H+ [cytosol] + NAD+ [cytosol] + Ferredoxin (reduced form 4:2) [cytosol] => NADH [cytosol] + 2 H+ [extracellular space] + Ferredoxin (oxidized form 4:2) [cytosol]
   Genes: HMPREF6485_RS12950 [WP_004343415_1] and HMPREF6485_RS12945 [WP_004343416_1] and rsxE [WP_004343417_1] and rsxA [WP_004343418_1] and rsxC [WP_004347106_1] and HMPREF6485_RS12960 [WP_004347115_1]

40. Sulfate transport in via proton symport
   H+ [extracellular space] + Sulfate [extracellular space] => H+ [cytosol] + Sulfate [cytosol]
   Genes: WP_004342240.1

41. Thymidine transport in via proton symport
   H+ [extracellular space] + Thymidine [extracellular space] => H+ [cytosol] + Thymidine [cytosol]
   Genes: HMPREF6485_RS08615 [WP_004346011_1]

42. Trehalose transport via PEP:Pyr PTS, EC 2.7.1.69
   Phosphoenolpyruvate [cytosol] + Trehalose [extracellular space] => Pyruvate [cytosol] + Alpha,alpha'-Trehalose 6-phosphate [cytosol]

43. Tetradecanoate transport via proton symport
   H+ [periplasm] + Tetradecanoate (n-C14:0) [periplasm] => H+ [cytosol] + Tetradecanoate (n-C14:0) [cytosol]

44. Uracil transport in via proton symport
   H+ [extracellular space] + Uracil [extracellular space] => H+ [cytosol] + Uracil [cytosol]
   Genes: HMPREF6485_RS12570 [WP_004342504_1]

45. Xanthine transport in via proton symport
   H+ [extracellular space] + Xanthine [extracellular space] => H+ [cytosol] + Xanthine [cytosol]
   Genes: HMPREF6485_RS12575 [WP_004346960_1]

46. Xylotriose ABC transport
   ATP [cytosol] + H2O [cytosol] + Xylotriose [extracellular space] => ADP [cytosol] + H+ [cytosol] + Phosphate [cytosol] + Xylotriose [cytosol]

47. Oligo-xylan ABC transport
   ATP [cytosol] + H2O [cytosol] + Xylan (4 backbone units, 1 glcur side chain) [extracellular space] => ADP [cytosol] + H+ [cytosol] + Phosphate [cytosol] + Xylan (4 backbone units, 1 glcur side chain) [cytosol]

48. Xylobiose ABC transport
   ATP [cytosol] + H2O [cytosol] + Xylobiose [extracellular space] => ADP [cytosol] + H+ [cytosol] + Phosphate [cytosol] + Xylobiose [cytosol]

49. D-xylose transport in via proton symport
   H+ [extracellular space] + D-Xylose [extracellular space] => H+ [cytosol] + D-Xylose [cytosol]
   Genes: xylE [WP_004344049_1]

50. Zinc transport via ABC system, EC 3.6.3.5
   ATP [cytosol] + H2O [cytosol] + Zinc [extracellular space] => ADP [cytosol] + H+ [cytosol] + Phosphate [cytosol] + Zinc [cytosol]
   Genes: HMPREF6485_RS00410 [WP_004343992_1] and HMPREF6485_RS07170 [WP_004345677_1] and HMPREF6485_RS07175 [WP_004345678_1]

Genes: HMPREF6485_RS08615, HMPREF6485_RS04715, HMPREF6485_RS09760, era, feoB, HMPREF6485_RS12830, HMPREF6485_RS00155, HMPREF6485_RS07435, HMPREF6485_RS06670, HMPREF6485_RS00410, HMPREF6485_RS07170, HMPREF6485_RS07175, HMPREF6485_RS03685, HMPREF6485_RS12950, HMPREF6485_RS12945, rsxE, rsxA, rsxC, HMPREF6485_RS12960, WP_004342240.1, HMPREF6485_RS12570, HMPREF6485_RS12575, xylE

Subsystem: Transport